Oxidative Phosphorylation in Homo sapiens (part 3 of 3)
Subsystem of H. sapiens Recon 1 (pascalaldo/bigg_models_data), a genome-scale metabolic model of Homo sapiens. It holds 6 reactions and 92 genes.

reaction | equation | compartment | EC | gene rule | PMID
CYOR_u10m: ubiquinol-6 cytochrome c reductase, Complex III | 2 Ferricytochrome c [mitochondria] + 2 H+ [mitochondria] + Ubiquinol-10 [mitochondria] => 2 Ferrocytochrome C [mitochondria] + 4 H+ [cytosol] + Ubiquinone-10 [mitochondria] | several | 1.10.2.2 | (UQCRB) and (UQCRC1) and (UQCR11) and (UQCRQ) and (MT-CYB) and (UQCRFS1) and (CYC1) and (UQCRC2) and (UQCRH) and (UQCR10) or (UQCRC1) and (UQCR11) and (UQCRQ) and (UQCRB) and (UQCR10) and (UQCRH) and (CYC1) and (UQCRFS1) and (MT-CYB) and (UQCRC2) | -